Pathway: Valine, leucine and isoleucine biosynthesis - Streptomyces sp. Go40/10
KEGG pathway stgo00290
Organism: Streptomyces sp. Go40/10 (Prokaryotes > Bacteria > Actinomycetota > Streptomyces)
The steps and any description are KEGG's general ones. This genome's genes are matched to them by orthology.
Only part of this genome's gene assignments is listed here.
Class: Metabolism > Amino acid metabolism

[Valine/isoleucine biosynthesis, pyruvate => valine / 2-oxobutanoate => isoleucine (module M00019, complete in this genome)]
(1) Pyruvate => (S)-2-Acetolactate. (S)-2-Acetolactate + CO2 <=> 2 Pyruvate (R00226, EC 2.2.1.6). Catalysed by acetolactate synthase I/II/III large subunit: KBP30_13390, KBP30_25660; acetolactate synthase I/III small subunit: ilvN (KBP30_13385).
(2) (S)-2-Acetolactate <=> 3-Hydroxy-3-methyl-2-oxobutanoic acid (R05071, EC 1.1.1.86). Catalysed by ketol-acid reductoisomerase: ilvC (KBP30_13380).
(3) 3-Hydroxy-3-methyl-2-oxobutanoic acid <=> (R)-2,3-Dihydroxy-3-methylbutanoate. (R)-2,3-Dihydroxy-3-methylbutanoate + NADP+ <=> 3-Hydroxy-3-methyl-2-oxobutanoic acid + NADPH + H+ (R04440, EC 1.1.1.86). Catalysed by ketol-acid reductoisomerase: ilvC.
Alternative to steps 2-3: (S)-2-Acetolactate => (R)-2,3-Dihydroxy-3-methylbutanoate. (R)-2,3-Dihydroxy-3-methylbutanoate + NADP+ <=> (S)-2-Acetolactate + NADPH + H+ (R04439, EC 1.1.1.86). Catalysed by ketol-acid reductoisomerase: ilvC.
(4) (R)-2,3-Dihydroxy-3-methylbutanoate => 3-Methyl-2-oxobutanoic acid. (R)-2,3-Dihydroxy-3-methylbutanoate <=> 3-Methyl-2-oxobutanoic acid + H2O (R04441, EC 4.2.1.9). Catalysed by dihydroxy-acid dehydratase: ilvD (KBP30_18610).
(5) 3-Methyl-2-oxobutanoic acid => L-Valine. Reaction R01214.
(6) New starting compound: 2-Oxobutanoate => (S)-2-Aceto-2-hydroxybutanoate. Pyruvate + 2-Oxobutanoate <=> (S)-2-Aceto-2-hydroxybutanoate + CO2 (R08648, EC 2.2.1.6). Catalysed by acetolactate synthase I/II/III large subunit: KBP30_13390, KBP30_25660; acetolactate synthase I/III small subunit: ilvN.
(7) (S)-2-Aceto-2-hydroxybutanoate <=> (R)-3-Hydroxy-3-methyl-2-oxopentanoate (R05069, EC 1.1.1.86). Catalysed by ketol-acid reductoisomerase: ilvC.
(8) (R)-3-Hydroxy-3-methyl-2-oxopentanoate <=> (R)-2,3-Dihydroxy-3-methylpentanoate. (R)-2,3-Dihydroxy-3-methylpentanoate + NADP+ <=> (R)-3-Hydroxy-3-methyl-2-oxopentanoate + NADPH + H+ (R05068, EC 1.1.1.86). Catalysed by ketol-acid reductoisomerase: ilvC.
(9) (R)-2,3-Dihydroxy-3-methylpentanoate => (S)-3-Methyl-2-oxopentanoic acid. (R)-2,3-Dihydroxy-3-methylpentanoate <=> (S)-3-Methyl-2-oxopentanoic acid + H2O (R05070, EC 4.2.1.9). Catalysed by dihydroxy-acid dehydratase: ilvD.
(10) (S)-3-Methyl-2-oxopentanoic acid => L-Isoleucine. Reaction R02199.

[Leucine biosynthesis, 2-oxoisovalerate => 2-oxoisocaproate (module M00432, complete in this genome)]
(1) 3-Methyl-2-oxobutanoic acid + Acetyl-CoA => alpha-Isopropylmalate. alpha-Isopropylmalate + CoA <=> Acetyl-CoA + 3-Methyl-2-oxobutanoic acid + H2O (R01213, EC 2.3.3.13). Catalysed by 2-isopropylmalate synthase: cimA (KBP30_13280), leuA (KBP30_26950).
(2) alpha-Isopropylmalate <=> (2R,3S)-3-Isopropylmalate. alpha-Isopropylmalate <=> 2-Isopropylmaleate + H2O (R03968, EC 4.2.1.33). Catalysed by 3-isopropylmalate/(R)-2-methylmalate dehydratase large subunit: leuC (KBP30_13100); 3-isopropylmalate/(R)-2-methylmalate dehydratase small subunit: leuD (KBP30_13095). Then: (2R,3S)-3-Isopropylmalate <=> 2-Isopropylmaleate + H2O (R04001, EC 4.2.1.33). Catalysed by 3-isopropylmalate/(R)-2-methylmalate dehydratase large subunit: leuC; 3-isopropylmalate/(R)-2-methylmalate dehydratase small subunit: leuD.
(3) (2R,3S)-3-Isopropylmalate => 4-Methyl-2-oxopentanoate. Reaction R04426 then R01652.

[Further reactions]
(R)-2-Methylmalate => 2-Methylmaleate. (R)-2-Methylmalate <=> 2-Methylmaleate + H2O (R03896, EC 4.2.1.35). Catalysed by 3-isopropylmalate/(R)-2-methylmalate dehydratase large subunit: leuC; 3-isopropylmalate/(R)-2-methylmalate dehydratase small subunit: leuD.
2-Methylmaleate => D-erythro-3-Methylmalate. 2-Methylmaleate + H2O <=> D-erythro-3-Methylmalate (R03898, EC 4.2.1.35). Catalysed by 3-isopropylmalate/(R)-2-methylmalate dehydratase large subunit: leuC; 3-isopropylmalate/(R)-2-methylmalate dehydratase small subunit: leuD.
3-Methyl-2-oxobutanoic acid <=> L-Valine. L-Valine + Pyruvate <=> 3-Methyl-2-oxobutanoic acid + L-Alanine (R01215, EC 2.6.1.66). Catalysed by alanine-synthesizing transaminase: KBP30_10095, KBP30_16185.

[Modules complete in this genome]
Valine/isoleucine biosynthesis, pyruvate => valine / 2-oxobutanoate => isoleucine (M00019)
Isoleucine biosynthesis, threonine => 2-oxobutanoate => isoleucine (M00570)
Leucine biosynthesis, 2-oxoisovalerate => 2-oxoisocaproate (M00432)
